Pyrimidine metabolism in Streptococcus sp. HSISB1
Subsystem of 1316409.3 (emmamglass/PATHGENN), a genome-scale metabolic model of Streptococcus sp. HSISB1. It holds 60 reactions and 51 genes.
The model file names no subsystems; reactions are grouped by the subsystem or pathway that their identifiers have in BiGG, VMH, KEGG or MetaCyc, so a group may be only a fragment of its pathway.
The model names genes by KEGG entries, such as abi:Aboo_0905. These are probably homologs, not this organism's own genes.

1. P1,P4-Bis(5'-Uridyl)-Tetraphosphate Uridylohydrolase (rxn00714_c), EC 3.6.1.17
   UppppU + H2O -> UTP + UMP + H+  (cytosol)
   Genes: abi:Aboo_0905

2. UTP:cytidine 5'-phosphotransferase (rxn00368_c), EC 2.7.1.48
   UTP + Cytidine <-> UDP + CMP + H+  (cytosol)
   Genes: slu:KE3_0662

3. UTP:uridine 5'-phosphotransferase (rxn00712_c), EC 2.7.1.48
   UTP + Uridine <-> UDP + H+ + UMP  (cytosol)
   Genes: slu:KE3_0662

4. ITP:uridine 5'-phosphotransferase (rxn00715_c), EC 2.7.1.48
   ITP + Uridine <-> IDP + H+ + UMP  (cytosol)
   Genes: slu:KE3_0662

5. ITP:cytidine 5'-phosphotransferase (rxn00707_c), EC 2.7.1.48
   ITP + Cytidine <-> CMP + H+ + IDP  (cytosol)
   Genes: slu:KE3_0662

6. dUTP:uridine 5'-phosphotransferase (rxn01679_c), EC 2.7.1.48
   dUTP + Uridine <-> H+ + UMP + dUDP  (cytosol)
   Genes: slu:KE3_0662

7. dGTP:uridine 5'-phosphotransferase (rxn01370_c), EC 2.7.1.48
   dGTP + Uridine <-> H+ + UMP + dGDP  (cytosol)
   Genes: slu:KE3_0662

8. GTP:uridine 5'-phosphotransferase (rxn38833_c), EC 2.7.1.48
   GTP + Uridine <-> GDP + H+ + UMP  (cytosol)
   Genes: slu:KE3_0662

9. dCTP:uridine 5'-phosphotransferase (rxn01674_c), EC 2.7.1.48
   Uridine + dCTP <-> H+ + UMP + dCDP  (cytosol)
   Genes: slu:KE3_0662

10. dTTP:uridine 5'-phosphotransferase (rxn01516_c), EC 2.7.1.48
   Uridine + TTP <-> H+ + UMP + dTDP  (cytosol)
   Genes: slu:KE3_0662

11. ATP:uridine 5'-phosphotransferase (rxn38831_c), EC 2.7.1.48
   ATP + Uridine <-> ADP + H+ + UMP  (cytosol)
   Genes: slu:KE3_0662

12. dATP:uridine 5'-phosphotransferase (rxn01129_c), EC 2.7.1.48
   dATP + Uridine <-> H+ + UMP + dADP  (cytosol)
   Genes: slu:KE3_0662

13. Ump Kinase (rxn32095_c), EC 2.7.4.14, 2.7.4.22, 2.7.4.4
   ATP + H+ + UMP <-> ADP + UDP  (cytosol)
   Genes: slu:KE3_1556 or sif:Sinf_1179

14. Rxnqt-4150 (rxn31059_c), EC 3.1.3.5
   H2O + UMP -> Phosphate + Uridine  (cytosol)
   Genes: tco:Theco_1499 or hda:BB347_09580 or cprv:CYPRO_1799 or paea:R70723_06215 or llm:llmg_0192 or bih:BIP78_1623 or sif:Sinf_1015

15. Uridine:Phosphate Alpha-D-Ribosyltransferase (rxn01366_c), EC 2.4.2.2, 2.4.2.3
   Uridine + Phosphate <-> Uracil + Ribose 1-phosphate  (cytosol)
   Genes: glo:Glov_2578

16. deoxyuridine:orthophosphate 2-deoxy-D-ribosyltransferase (rxn01799_c), EC 2.4.2.1, 2.4.2.23, 2.4.2.3
   Deoxyuridine + Phosphate <-> Uracil + deoxyribose-1-phosphate  (cytosol)
   Genes: glo:Glov_2578 or slu:KE3_0768 or sga:GALLO_0941 or ols:Olsu_1422 or sif:Sinf_0708

17. UMP diphosphorylase (rxn29942_c), EC 2.4.2.9
   Uracil + PRPP -> PPi + H+ + UMP  (cytosol)
   Genes: sga:GALLO_1337 or slu:KE3_1628 or pmai:CF386_01230

18. Cytidine Deaminase (rxn33463_c), EC 3.5.4.5
   H2O + H+ + Cytidine <-> NH3 + Uridine  (cytosol)
   Genes: sst:SSUST3_1248 or sagp:V193_04415

19. dATP:cytidine 5'-phosphotransferase (rxn01128_c), EC 2.7.1.48
   dATP + Cytidine <-> CMP + H+ + dADP  (cytosol)
   Genes: slu:KE3_0662

20. dTTP:cytidine 5'-phosphotransferase (rxn01515_c), EC 2.7.1.48
   TTP + Cytidine <-> dTDP + CMP + H+  (cytosol)
   Genes: slu:KE3_0662

21. Dtdp Phosphotransferase (rxn32898_c), EC 2.7.4.6
   ATP + dTDP <-> ADP + TTP  (cytosol)
   Genes: slu:KE3_1328

22. Thymidylate Kinase (rxn33672_c), EC 2.7.4.12, 2.7.4.13, 2.7.4.9
   ATP + H+ + dTMP <-> ADP + dTDP  (cytosol)
   Genes: sif:Sinf_1483

23. 2'-Deoxycytidine diphosphate:oxidized-thioredoxin 2'-oxidoreductase (rxn30430_c), EC 1.17.4.1
   CDP + trdrd <-> dCDP + H2O + trdox  (cytosol)
   Genes: sif:Sinf_0578 or jpo:G7058_09485 or amt:Amet_4520 or slu:KE3_0650

24. dCTP:cytidine 5'-phosphotransferase (rxn01705_c), EC 2.7.1.48
   dCTP + Cytidine <-> CMP + H+ + dCDP  (cytosol)
   Genes: slu:KE3_0662

25. Cytidylate Kinase (rxn28376_c), EC 2.7.4.14, 2.7.4.25
   ATP + H+ + dCMP <-> ADP + dCDP  (cytosol)
   Genes: sif:Sinf_1179

26. Dcdp Phosphotransferase (rxn32308_c), EC 2.7.4.6
   ATP + dCDP <-> ADP + dCTP  (cytosol)
   Genes: slu:KE3_1328

27. 2'-Deoxyuridine 5'-diphosphate:oxidized-thioredoxin (rxn30431_c), EC 1.17.4.1
   UDP + trdrd <-> dUDP + H2O + trdox  (cytosol)
   Genes: sif:Sinf_0578 or jpo:G7058_09485 or amt:Amet_4520 or slu:KE3_0650

28. dUTP:cytidine 5'-phosphotransferase (rxn01706_c), EC 2.7.1.48
   dUTP + Cytidine <-> CMP + H+ + dUDP  (cytosol)
   Genes: slu:KE3_0662

29. Dudp Phosphotransferase (rxn33340_c), EC 2.7.4.6
   ATP + dUDP <-> ADP + dUTP  (cytosol)
   Genes: slu:KE3_1328

30. Dutp Pyrophosphatase (rxn32257_c), EC 3.6.1.19, 3.6.1.23
   H2O + dUTP -> PPi + 2 H+ + dUMP  (cytosol)
   Genes: ntr:B0W44_04475 or sif:Sinf_1832 or slu:KE3_1662

31. Dcmp Aminohydrolase (rxn31917_c), EC 3.5.4.12
   dCMP + H2O + H+ <-> dUMP + NH3  (cytosol)
   Genes: sif:Sinf_1625

32. 5'-Nucleotidase (Dump) (rxn29956_c), EC 3.1.3.5
   H2O + dUMP -> Phosphate + Deoxyuridine  (cytosol)
   Genes: tco:Theco_1499 or hda:BB347_09580 or cprv:CYPRO_1799 or paea:R70723_06215 or llm:llmg_0192 or bih:BIP78_1623 or sif:Sinf_1015

33. Deoxycytidine aminohydrolase (rxn01800_c), EC 3.5.4.14, 3.5.4.5
   Deoxycytidine + H2O + H+ <-> NH3 + Deoxyuridine  (cytosol)
   Genes: sst:SSUST3_1248 or sagp:V193_04415

34. ATP:deoxyuridine 5'-phosphotransferase (rxn01518_c), EC 2.7.1.21
   ATP + Deoxyuridine <-> ADP + H+ + dUMP  (cytosol)
   Genes: slu:KE3_0900

35. 5,10-Methylenetetrahydrofolate:dUMP C-methyltransferase (rxn32556_c), EC 2.1.1.45
   5-10-Methylenetetrahydrofolate + dUMP -> dTMP + Dihydrofolate  (cytosol)
   Genes: sif:Sinf_1089

36. 5'-nucleotidase (dTMP) (rxn29955_c), EC 3.1.3.35, 3.1.3.5
   dTMP + H2O -> Thymidine + Phosphate  (cytosol)
   Genes: tco:Theco_1499 or hda:BB347_09580 or cprv:CYPRO_1799 or paea:R70723_06215 or llm:llmg_0192 or bih:BIP78_1623 or sif:Sinf_1015

37. ATP:thymidine 5'-phosphotransferase (rxn01143_c), EC 2.7.1.21
   Thymidine + ATP <-> dTMP + ADP + H+  (cytosol)
   Genes: slu:KE3_0900

38. ATP:dUMP phosphotransferase (rxn30447_c), EC 2.7.4.4, 2.7.4.9
   ATP + H+ + dUMP <-> ADP + dUDP  (cytosol)
   Genes: sif:Sinf_1483

39. Thioredoxin Reductase (Nadph) (rxn32758_c), EC 1.6.4.5, 1.8.1.9
   NADPH + H+ + trdox <-> NADP + trdrd  (cytosol)
   Genes: sphz:E3D81_00260 or mhad:B586_16720 or thac:CSC3H3_18215 or slu:KE3_0461 or aph:APH_0734

40. dGTP:cytidine 5'-phosphotransferase (rxn01510_c), EC 2.7.1.48
   dGTP + Cytidine <-> CMP + H+ + dGDP  (cytosol)
   Genes: slu:KE3_0662

41. CTP synthase (rxn33242_c), EC 6.3.4.2
   H2O + ATP + L-Glutamine + UTP -> ADP + Phosphate + L-Glutamate + CTP + 2 H+  (cytosol)
   Genes: sif:Sinf_0281

42. ATP:CDP phosphotransferase (rxn32981_c), EC 2.7.4.6
   ATP + CDP <-> ADP + CTP  (cytosol)
   Genes: slu:KE3_1328

43. Utp:Ammonia Ligase (Adp-Forming) (rxn32058_c), EC 6.3.4.2
   ATP + NH3 + UTP -> ADP + Phosphate + CTP + 2 H+  (cytosol)
   Genes: sif:Sinf_0281

44. ATP:UDP phosphotransferase (rxn33550_c), EC 2.7.4.6
   ATP + UDP <-> ADP + UTP  (cytosol)
   Genes: slu:KE3_1328

45. CARBPSYN-RXN (rxn38060_c), EC 6.3.5.5
   H2O + 2 ATP + L-Glutamine + H2CO3 -> Carbamoylphosphate + 2 ADP + Phosphate + L-Glutamate + 2 H+  (cytosol)
   Genes: slu:KE3_1215 or slu:KE3_1216 or haxi:HAALTHF_04080n

46. ASPCARBTRANS-RXN (rxn35448_c), EC 2.1.3.2
   L-Aspartate + Carbamoylphosphate -> Phosphate + H+ + N-Carbamoyl-L-aspartate  (cytosol)
   Genes: slu:KE3_1217

47. Dihydroorotase (rxn35449_c), EC 3.5.2.3
   N-Carbamoyl-L-aspartate + H+ <-> H2O + S-Dihydroorotate  (cytosol)
   Genes: sga:GALLO_0974

48. Dihydroorotate Dehydrogenase (Ambiguous) (rxn38082_c), EC 1.3.3.1, 1.3.98.1
   O2 + S-Dihydroorotate -> H2O2 + Orotate  (cytosol)
   Genes: sif:Sinf_0520

49. (S)-Dihydroorotate:Nad+ Oxidoreductase (rxn01361_c), EC 1.3.1.14, 1.3.3.2
   NAD + S-Dihydroorotate <-> NADH + H+ + Orotate  (cytosol)
   Genes: sif:Sinf_0734

50. OPRT (rxn38243_c), EC 2.4.2.10
   PPi + H+ + Orotidylic acid <-> PRPP + Orotate  (cytosol)
   Genes: sif:Sinf_0736

51. ODCase (rxn38244_c), EC 4.1.1.23
   Orotidylic acid + H+ -> CO2 + UMP  (cytosol)
   Genes: llk:LLKF_0102 or sga:GALLO_0968

52. 5'-Nucleotidase (Dcmp) (rxn29952_c), EC 3.1.3.-, 3.1.3.5
   H2O + dCMP -> Phosphate + Deoxycytidine  (cytosol)
   Genes: tco:Theco_1499 or hda:BB347_09580 or cprv:CYPRO_1799 or paea:R70723_06215 or llm:llmg_0192 or bih:BIP78_1623 or sif:Sinf_1015

53. Cytidine-5'-Monophosphate Phosphohydrolase (rxn32982_c), EC 3.1.3.5, 3.1.3.91
   H2O + CMP -> Phosphate + Cytidine  (cytosol)
   Genes: tco:Theco_1499 or hda:BB347_09580 or cprv:CYPRO_1799 or paea:R70723_06215 or llm:llmg_0192 or bih:BIP78_1623 or sif:Sinf_1015

54. ATP:cytidine 5'-phosphotransferase (rxn00365_c), EC 2.7.1.-, 2.7.1.213, 2.7.1.48
   ATP + Cytidine <-> ADP + CMP + H+  (cytosol)
   Genes: slu:KE3_0662

55. GTP:cytidine 5'-phosphotransferase (rxn00369_c), EC 2.7.1.-, 2.7.1.48
   GTP + Cytidine <-> GDP + CMP + H+  (cytosol)
   Genes: slu:KE3_0662

56. Cytidylate Kinase (rxn27766_c), EC 2.7.4.14, 2.7.4.25
   ATP + CMP + H+ <-> ADP + CDP  (cytosol)
   Genes: sif:Sinf_1179

57. 3-Hydroxypropionate:Nadp+ Oxidoreductase (rxn16149_c), EC 1.1.1.-, 1.1.1.298
   Hydracrylic acid + NADP <-> 3-Oxopropanoate + NADPH + H+  (cytosol)
   Genes: sif:Sinf_0828

58. 5-Methylcytosine aminohydrolase (rxn01025_c), EC 3.5.4.1
   5-Methylcytosine + H2O + H+ <-> Thymine + NH3  (cytosol)
   Genes: sfa:Sfla_2548

59. Cytosine aminohydrolase (rxn00717_c), EC 3.5.4.1
   Cytosine + H2O + H+ -> NH3 + Uracil  (cytosol)
   Genes: sfa:Sfla_2548

60. Atp:2'-Deoxy-5-Hydroxymethylcytidine-5'-Diphosphate Phosphotransferase (rxn00107_c), EC 2.7.4.6
   2'-Deoxy-5-hydroxymethylcytidine-5'-diphosphate + ATP <-> 2'-Deoxy-5-hydroxymethylcytidine-5'-triphosphate + ADP  (cytosol)
   Genes: slu:KE3_1328

Genes: sif:Sinf_0520, abi:Aboo_0905, sif:Sinf_0578, jpo:G7058_09485, amt:Amet_4520, slu:KE3_0650, glo:Glov_2578, slu:KE3_0768, sga:GALLO_0941, ols:Olsu_1422, sif:Sinf_0708, sif:Sinf_1625, sphz:E3D81_00260, mhad:B586_16720, thac:CSC3H3_18215, slu:KE3_0461, aph:APH_0734, slu:KE3_0662, sst:SSUST3_1248, sagp:V193_04415, slu:KE3_1215, slu:KE3_1216, haxi:HAALTHF_04080n, llk:LLKF_0102, sga:GALLO_0968, sif:Sinf_0281, sif:Sinf_0734, slu:KE3_1556, sif:Sinf_1179, sga:GALLO_1337, slu:KE3_1628, pmai:CF386_01230, tco:Theco_1499, hda:BB347_09580, cprv:CYPRO_1799, paea:R70723_06215, llm:llmg_0192, bih:BIP78_1623, sif:Sinf_1015, slu:KE3_0900, sga:GALLO_0974, sif:Sinf_1089, ntr:B0W44_04475, sif:Sinf_1832, slu:KE3_1662, sif:Sinf_0828, sfa:Sfla_2548, slu:KE3_1328, sif:Sinf_0736, sif:Sinf_1483, slu:KE3_1217